Glutamate metabolism in Acinetobacter baumannii AB 2008 15 69
Subsystem of AGORA2 Acinetobacter baumannii AB 2008 15 69, a genome-scale metabolic model of Acinetobacter baumannii AB 2008 15 69, version 2.01. It holds 10 reactions and 13 genes.

1. glutamate racemase, EC 5.1.1.3
   D-Glutamate <=> L-glutamate  (cytosol)
   Genes: 1221258.3.1392.peg or 1221258.3.2090.peg

2. L-Alanine Transaminase, EC 2.6.1.2
   2-Oxoglutarate + L-alanine <=> L-glutamate + Pyruvate  (cytosol)
   Genes: 1221258.3.739.peg or 1221258.3.3048.peg

3. Glutamine Synthetase, EC 6.3.1.2
   ATP + L-glutamate + Ammonium => ADP + L-glutamine + proton + hydrogenphosphate  (cytosol)
   Genes: 1221258.3.3111_18.peg

4. glutaminase, EC 1.4.1.13, 1.4.7.1, 3.5.1.2, 3.5.1.38, 4.3.3.6, 6.3.4.2, 6.3.5.2, 6.3.5.4, 6.3.5.5
   L-glutamine + Water => L-glutamate + Ammonium  (cytosol)
   Genes: 1221258.3.1089.peg

5. glutamate dehydrogenase (NADP), EC 1.4.1.4
   L-glutamate + Water + Nicotinamide adenine dinucleotide phosphate <=> 2-Oxoglutarate + proton + Nicotinamide adenine dinucleotide phosphate - reduced + Ammonium  (cytosol)
   Genes: 1221258.3.1020_8.peg

6. 4-aminobutyrate transaminase, EC 2.6.1.19
   4-Aminobutanoate + 2-Oxoglutarate => L-glutamate + Succinic semialdehyde  (cytosol)
   Genes: B754_RS0111175

7. L-Glutamate:NADP+ oxidoreductase (transaminating), EC 1.4.1.13
   2 L-glutamate + Nicotinamide adenine dinucleotide phosphate <=> 2-Oxoglutarate + L-glutamine + proton + Nicotinamide adenine dinucleotide phosphate - reduced  (cytosol)
   Genes: B754_RS0114955 and B754_RS0111670

8. glutamate synthase (NADH2), EC 1.4.1.13
   2-Oxoglutarate + L-glutamine + proton + Nicotinamide adenine dinucleotide - reduced => 2 L-glutamate + Nicotinamide adenine dinucleotide  (cytosol)
   Genes: 1221258.3.2920_2.peg or 1221258.3.2921_1.peg

9. 1-pyrroline-5-carboxylate dehydrogenase, EC 1.5.1.12
   1-Pyrroline-5-carboxylate + 2 Water + Nicotinamide adenine dinucleotide => L-glutamate + proton + Nicotinamide adenine dinucleotide - reduced  (cytosol)
   Genes: B754_RS0114020

10. 1-pyrroline-5-carboxylate dehydrogenase, EC 1.5.1.12
   L-Glutamate 5-semialdehyde + Water + Nicotinamide adenine dinucleotide => L-glutamate + 2 proton + Nicotinamide adenine dinucleotide - reduced  (cytosol)
   Genes: B754_RS0114020

Genes: B754_RS0111175, 1221258.3.739.peg, 1221258.3.3048.peg, 1221258.3.3111_18.peg, 1221258.3.1020_8.peg, 1221258.3.1089.peg, B754_RS0114955, B754_RS0111670, 1221258.3.1392.peg, 1221258.3.2090.peg, 1221258.3.2920_2.peg, 1221258.3.2921_1.peg, B754_RS0114020